Ubiquinone and other terpenoid-quinone biosynthesis in Candidatus Pelagibacter sp IMCC9063
Subsystem of AGORA2 Candidatus Pelagibacter sp IMCC9063, a genome-scale metabolic model of Candidatus Pelagibacter sp IMCC9063, version 2.01. It holds 16 reactions and 5 genes.

- 2-Octaprenyl-3-methyl-6-methoxy-1,4-benzoquinone + NADPH + O2 → H2O + NADP+ + 2-Octaprenyl-3-methyl-5-hydroxy-6-methoxy-1,4-benzoquinone in the cytosol. oxidoreductase (EC 1.14.13.-), encoded by SAR11G3_RS02400.
- S-Adenosyl-L-methionine + 2-Octaprenyl-3-methyl-5-hydroxy-6-methoxy-1,4-benzoquinone ⇌ S-Adenosyl-L-homocysteine + Ubiquinone-8 in the cytosol. 3-demethylubiquinone-9 3-o-methyltransferase (EC 2.1.1.64), encoded by SAR11G3_RS00655.
- S-Adenosyl-L-homocysteine + H+ + Menaquinone 7 → 2-Demethylmenaquinone 7 + S-Adenosyl-L-methionine in the cytosol. S-adenosylmethione:2-demthylmenaquinone methyltransferase (menaquinone 7), reversed (EC 2.1.1.163), no gene assigned.
- 2-Demethylmenaquinone 7 + CO2 + NADH + Diphosphate → 1,4-Dihydroxy-2-naphthoate + all-trans-Heptaprenyl diphosphate + NAD+ in the cytosol. 1,4-dihydroxy-2-naphthoate polyprenyltransferase (EC 2.5.1.74), no gene assigned.
- 1,4-Dihydroxy-2-naphthoate + H+ + all-trans-Octaprenyl diphosphate → 2-Demethylmenaquinol 8 + CO2 + Diphosphate in the cytosol. 1,4-dihydroxy-2-naphthoate octaprenyltransferase (EC 2.5.1.74), no gene assigned.
- 2-Demethylmenaquinol 8 + S-Adenosyl-L-methionine → S-Adenosyl-L-homocysteine + H+ + Menaquinol 8 in the cytosol. S-adenosylmethione:2-demthylmenaquinole methyltransferase (menaquinone 8) (EC 2.1.1.163), no gene assigned.
- 2-Octaprenyl-3-methyl-5-hydroxy-6-methoxy-1,4-benzoquinol + S-Adenosyl-L-methionine → S-Adenosyl-L-homocysteine + H+ + Ubiquinol-8 in the cytosol. 3-Dimethylubiquinonol 3-methyltransferase (EC 2.1.1.64), no gene assigned.
- 2-Octaprenyl-6-hydroxyphenol + S-Adenosyl-L-methionine → 2-Octaprenyl-6-methoxyphenol + S-Adenosyl-L-homocysteine + H+ in the cytosol. 2-octaprenyl-6-hydroxyphenol methylase (EC 2.1.1.222, 2.1.1.64), encoded by SAR11G3_RS00655.
- 2-Octaprenyl-6-methoxyphenol + O2 → 2-Octaprenyl-6-methoxy-1,4-benzoquinone + H2O in the cytosol. 2-octaprenyl-6-methoxyphenol hydroxylase (EC 1.14.13.-), encoded by SAR11G3_RS01930.
- 2-Octaprenyl-6-methoxyphenol + 2 ATP + 3 H2O + NAD+ → 2-Octaprenyl-6-methoxy-1,4-benzoquinol + 2 ADP + 3 H+ + NADH + 2 phosphate in the cytosol. 2-octaprenyl-6-methoxyphenol hydroxylase (anaerobic) (EC 1.14.13.-), no gene assigned.
- 2-Octaprenyl-6-methoxy-1,4-benzoquinol + S-Adenosyl-L-methionine → 2-Octaprenyl-3-methyl-6-methoxy- 1,4-benzoquinol + S-Adenosyl-L-homocysteine + H+ in the cytosol. 2-Octaprenyl-6-methoxy-benzoquinol methylase (EC 2.1.1.201), no gene assigned.
- 2-Octaprenyl-3-methyl-6-methoxy- 1,4-benzoquinol + 2 ATP + 3 H2O + NAD+ → 2-Octaprenyl-3-methyl-5-hydroxy-6-methoxy-1,4-benzoquinol + 2 ADP + 3 H+ + NADH + 2 phosphate in the cytosol. 2-Octaprenyl-3-methyl-6-methoxy-1,4-benzoquinol hydroxylase (anaerobic) (EC 1.14.13.-), no gene assigned.
- 4-hydroxybenzoate + all-trans-Octaprenyl diphosphate → 3-Octaprenyl-4-hydroxybenzoate + Diphosphate in the cytosol. Hydroxybenzoate octaprenyltransferase (EC 2.5.1.39), encoded by SAR11G3_RS03115.
- 3-Octaprenyl-4-hydroxybenzoate + H+ → 2-Octaprenylphenol + CO2 in the cytosol. Octaprenyl-hydroxybenzoate decarboxylase (EC 4.1.1.-), no gene assigned.
- 2-Octaprenylphenol + H+ + NADPH + O2 → 2-Octaprenyl-6-hydroxyphenol + H2O + NADP+ in the cytosol. R04987 (EC 1.14.13.-), encoded by SAR11G3_RS01500.
- 2-Octaprenylphenol + 2 ATP + 3 H2O + NAD+ → 2-Octaprenyl-6-hydroxyphenol + 2 ADP + 3 H+ + NADH + 2 phosphate in the cytosol. 2-Octaprenylphenol hydroxylase (anaerobic), no gene assigned.

Genes: SAR11G3_RS02400, SAR11G3_RS01930, SAR11G3_RS00655, SAR11G3_RS03115, SAR11G3_RS01500